Pathway: Carbon metabolism - Kordiimonas sp. SCSIO 12610
KEGG pathway koz01200
Organism: Kordiimonas sp. SCSIO 12610 (Prokaryotes > Bacteria > Alphaproteobacteria > Kordiimonas)
The steps and any description are KEGG's general ones. This genome's genes are matched to them by orthology.
Only part of this genome's gene assignments is listed here.
Class: Pathway map

Carbon metabolism is the most basic aspect of life. This map presents an overall view of central carbon metabolism, where the number of carbons is shown for each compound denoted by a circle, excluding a cofactor (CoA, CoM, THF, or THMPT) that is replaced by an asterisk. The map contains carbon utilization pathways of glycolysis (map00010), pentose phosphate pathway (map00030), and citrate cycle (map00020), and six known carbon fixation pathways (map00710 and map00720) as well as some pathways of methane metabolism (map00680). The six carbon fixation pathways are: (1) reductive pentose phosphate cycle (Calvin cycle) in plants and cyanobacteria that perform oxygenic photosynthesis, (2) reductive citrate cycle in photosynthetic green sulfur bacteria and some chemolithoautotrophs, (3) 3-hydroxypropionate bi-cycle in photosynthetic green nonsulfur bacteria, two variants of 4-hydroxybutyrate pathways in Crenarchaeota called (4) hydroxypropionate-hydroxybutyrate cycle and (5) dicarboxylate-hydroxybutyrate cycle, and (6) reductive acetyl-CoA pathway in methanogenic bacteria.

Glycolysis, core module involving three-carbon compounds (module M00002, complete in this genome):
(1) Glycerone phosphate <=> D-Glyceraldehyde 3-phosphate. D-Glyceraldehyde 3-phosphate <=> Glycerone phosphate (R01015, EC 5.3.1.1). Catalysed by triosephosphate isomerase (TIM): tpiA (KFF44_09290).
(2) D-Glyceraldehyde 3-phosphate <=> 3-Phospho-D-glyceroyl phosphate. D-Glyceraldehyde 3-phosphate + Orthophosphate + NAD+ <=> 3-Phospho-D-glyceroyl phosphate + NADH + H+ (R01061, EC 1.2.1.12). Catalysed by glyceraldehyde 3-phosphate dehydrogenase (phosphorylating): gap (KFF44_14440).
(3) 3-Phospho-D-glyceroyl phosphate <=> 3-Phospho-D-glycerate. ATP + 3-Phospho-D-glycerate <=> ADP + 3-Phospho-D-glyceroyl phosphate (R01512, EC 2.7.2.3). Catalysed by phosphoglycerate kinase: KFF44_14435.
(4) 3-Phospho-D-glycerate <=> 2-Phospho-D-glycerate. 2-Phospho-D-glycerate <=> 3-Phospho-D-glycerate (R01518, EC 5.4.2.12). Catalysed by 2,3-bisphosphoglycerate-independent phosphoglycerate mutase: gpmI (KFF44_02740).
(5) 2-Phospho-D-glycerate <=> Phosphoenolpyruvate. 2-Phospho-D-glycerate <=> Phosphoenolpyruvate + H2O (R00658, EC 4.2.1.11). Catalysed by enolase 1/2/3: eno (KFF44_09265).
(6) Phosphoenolpyruvate => Pyruvate. ATP + Pyruvate <=> ADP + Phosphoenolpyruvate (R00200, EC 2.7.1.40). Catalysed by pyruvate kinase: pyk (KFF44_14545).

Pentose phosphate pathway, non-oxidative phase, fructose-6P => ribose-5P (module M00007, complete in this genome):
(1) D-Fructose 6-phosphate + D-Glyceraldehyde 3-phosphate <=> D-Erythrose 4-phosphate + D-Xylulose 5-phosphate (R01067, EC 2.2.1.1). Catalysed by transketolase: tkt (KFF44_14445).
(2) D-Erythrose 4-phosphate + D-Fructose 6-phosphate <=> Sedoheptulose 7-phosphate + D-Glyceraldehyde 3-phosphate. Sedoheptulose 7-phosphate + D-Glyceraldehyde 3-phosphate <=> D-Erythrose 4-phosphate + D-Fructose 6-phosphate (R08575, EC 2.2.1.2). Catalysed by transaldolase: fsa (KFF44_02675).
(3) Sedoheptulose 7-phosphate + D-Glyceraldehyde 3-phosphate <=> D-Ribose 5-phosphate + D-Xylulose 5-phosphate (R01641, EC 2.2.1.1). Catalysed by transketolase: tkt.
(4) D-Xylulose 5-phosphate <=> D-Ribulose 5-phosphate. D-Ribulose 5-phosphate <=> D-Xylulose 5-phosphate (R01529, EC 5.1.3.1). Catalysed by ribulose-phosphate 3-epimerase: KFF44_01320.
(5) D-Ribulose 5-phosphate <=> D-Ribose 5-phosphate. D-Ribose 5-phosphate <=> D-Ribulose 5-phosphate (R01056, EC 5.3.1.6). Catalysed by ribose 5-phosphate isomerase B: rpiB (KFF44_09815).

Citrate cycle, second carbon oxidation, 2-oxoglutarate => oxaloacetate (module M00011, complete in this genome):
(1) 2-Oxoglutarate + Enzyme N6-(lipoyl)lysine => [Dihydrolipoyllysine-residue succinyltransferase] S-succinyldihydrolipoyllysine. 2-Oxoglutarate + Thiamin diphosphate <=> 3-Carboxy-1-hydroxypropyl-ThPP + CO2 (R00621, EC 1.2.4.2). Catalysed by 2-oxoglutarate dehydrogenase E1 component: KFF44_14685. Then: 3-Carboxy-1-hydroxypropyl-ThPP + Enzyme N6-(lipoyl)lysine <=> [Dihydrolipoyllysine-residue succinyltransferase] S-succinyldihydrolipoyllysine + Thiamin diphosphate (R03316, EC 1.2.4.2). Catalysed by 2-oxoglutarate dehydrogenase E1 component: KFF44_14685. Alternatively: 2-Oxoglutarate + Enzyme N6-(lipoyl)lysine <=> [Dihydrolipoyllysine-residue succinyltransferase] S-succinyldihydrolipoyllysine + CO2 (R01700, EC 1.2.4.2). Catalysed by 2-oxoglutarate dehydrogenase E1 component: KFF44_14685.
(2) [Dihydrolipoyllysine-residue succinyltransferase] S-succinyldihydrolipoyllysine => Succinyl-CoA + Enzyme N6-(dihydrolipoyl)lysine. Succinyl-CoA + Enzyme N6-(dihydrolipoyl)lysine <=> CoA + [Dihydrolipoyllysine-residue succinyltransferase] S-succinyldihydrolipoyllysine (R02570, EC 2.3.1.61). Catalysed by 2-oxoglutarate dehydrogenase E2 component (dihydrolipoamide succinyltransferase): odhB (KFF44_14680).
(3) Enzyme N6-(dihydrolipoyl)lysine => Enzyme N6-(lipoyl)lysine. Reaction R07618.
Alternative to steps 1-2: 2-Oxoglutarate <=> Succinyl-CoA. 2 Reduced ferredoxin + Succinyl-CoA + CO2 + 2 H+ <=> 2 Oxidized ferredoxin + 2-Oxoglutarate + CoA (R01197, EC 1.2.7.11, 1.2.7.3). Catalysed by 2-oxoglutarate/2-oxoacid ferredoxin oxidoreductase subunit beta: KFF44_14875.
(4) Succinyl-CoA <=> Succinate. ATP + Succinate + CoA <=> ADP + Orthophosphate + Succinyl-CoA (R00405, EC 6.2.1.5). Catalysed by succinyl-CoA synthetase alpha subunit: sucD (KFF44_14690); succinyl-CoA synthetase beta subunit: sucC (KFF44_14695).
(5) Succinate <=> Fumarate. Quinone + Succinate <=> Hydroquinone + Fumarate (R02164, EC 1.3.5.1). Catalysed by succinate dehydrogenase flavoprotein subunit: KFF44_14730; succinate dehydrogenase iron-sulfur subunit: KFF44_14725; succinate dehydrogenase cytochrome b subunit: sdhC (KFF44_14740); succinate dehydrogenase membrane anchor subunit: sdhD (KFF44_14735).
(6) Fumarate <=> (S)-Malate. Reaction R01082.
(7) (S)-Malate <=> Oxaloacetate. (S)-Malate + NAD+ <=> Oxaloacetate + NADH + H+ (R00342, EC 1.1.1.37). Catalysed by malate dehydrogenase: mdh (KFF44_14700).

Serine biosynthesis, glycerate-3P => serine (module M00020, complete in this genome):
(1) 3-Phospho-D-glycerate => 3-Phosphonooxypyruvate. 3-Phospho-D-glycerate + NAD+ <=> 3-Phosphonooxypyruvate + NADH + H+ (R01513, EC 1.1.1.95). Catalysed by D-3-phosphoglycerate dehydrogenase / 2-oxoglutarate reductase: serA (KFF44_06040).
(2) 3-Phosphonooxypyruvate => O-Phospho-L-serine. O-Phospho-L-serine + 2-Oxoglutarate <=> 3-Phosphonooxypyruvate + L-Glutamate (R04173, EC 2.6.1.52). Catalysed by phosphoserine aminotransferase: KFF44_06035.
(3) O-Phospho-L-serine => L-Serine. O-Phospho-L-serine + H2O <=> L-Serine + Orthophosphate (R00582, EC 3.1.3.3). Catalysed by phosphoserine phosphatase: serB (KFF44_11465).

Reductive pentose phosphate cycle (Calvin cycle) (module M00165, partly present):
(1) CO2 + D-Ribulose 1,5-bisphosphate => 3-Phospho-D-glycerate. Reaction R00024.
(2) 3-Phospho-D-glycerate <=> 3-Phospho-D-glyceroyl phosphate. Reaction R01512 (KFF44_14435), as in step 3 of module M00002.
(3) 3-Phospho-D-glyceroyl phosphate <=> D-Glyceraldehyde 3-phosphate. Reaction R01061 (gap), as in step 2 of module M00002.
(4) D-Glyceraldehyde 3-phosphate <=> Glycerone phosphate. Reaction R01015 (tpiA), as in step 1 of module M00002.
(5) D-Glyceraldehyde 3-phosphate + Glycerone phosphate <=> D-Fructose 1,6-bisphosphate. D-Fructose 1,6-bisphosphate <=> Glycerone phosphate + D-Glyceraldehyde 3-phosphate (R01068, EC 4.1.2.13). Catalysed by fructose-bisphosphate aldolase, class II: fbaA (KFF44_14420).
(6) D-Fructose 1,6-bisphosphate => D-Fructose 6-phosphate. D-Fructose 1,6-bisphosphate + H2O <=> D-Fructose 6-phosphate + Orthophosphate (R00762, EC 3.1.3.11). Catalysed by fructose-1,6-bisphosphatase II / sedoheptulose-1,7-bisphosphatase: glpX (KFF44_10320).
(7) D-Fructose 6-phosphate + D-Glyceraldehyde 3-phosphate <=> D-Erythrose 4-phosphate + D-Xylulose 5-phosphate. Reaction R01067 (tkt), as in step 1 of module M00007.
(8) D-Erythrose 4-phosphate + Glycerone phosphate => Sedoheptulose 1,7-bisphosphate. Sedoheptulose 1,7-bisphosphate <=> Glycerone phosphate + D-Erythrose 4-phosphate (R01829, EC 4.1.2.13). Catalysed by fructose-bisphosphate aldolase, class II: fbaA.
(9) From the product of step 7: D-Erythrose 4-phosphate + D-Fructose 6-phosphate <=> Sedoheptulose 7-phosphate + D-Glyceraldehyde 3-phosphate. Reaction R08575 (fsa), as in step 2 of module M00007.
(10) From the product of step 8: Sedoheptulose 1,7-bisphosphate => Sedoheptulose 7-phosphate. Sedoheptulose 1,7-bisphosphate + H2O <=> Sedoheptulose 7-phosphate + Orthophosphate (R01845, EC 3.1.3.11, 3.1.3.37). Catalysed by fructose-1,6-bisphosphatase II / sedoheptulose-1,7-bisphosphatase: glpX.
(11) Sedoheptulose 7-phosphate + D-Glyceraldehyde 3-phosphate <=> D-Ribose 5-phosphate + D-Xylulose 5-phosphate. Reaction R01641 (tkt), as in step 3 of module M00007.
(12) D-Ribose 5-phosphate <=> D-Ribulose 5-phosphate. Reaction R01056 (rpiB), as in step 5 of module M00007.
(13) From the product of step 11: D-Xylulose 5-phosphate <=> D-Ribulose 5-phosphate. Reaction R01529 (KFF44_01320), as in step 4 of module M00007.
(14) D-Ribulose 5-phosphate => D-Ribulose 1,5-bisphosphate. Reaction R01523.

Pentose phosphate pathway (Pentose phosphate cycle) (module M00004, partly present):
(1) beta-D-Glucose 6-phosphate => D-Glucono-1,5-lactone 6-phosphate. beta-D-Glucose 6-phosphate + NADP+ <=> D-Glucono-1,5-lactone 6-phosphate + NADPH + H+ (R02736, EC 1.1.1.363, 1.1.1.49). Catalysed by glucose-6-phosphate 1-dehydrogenase: zwf (KFF44_02840). Alternatively: beta-D-Glucose 6-phosphate + NAD+ <=> D-Glucono-1,5-lactone 6-phosphate + NADH + H+ (R10907, EC 1.1.1.363). Catalysed by glucose-6-phosphate 1-dehydrogenase: zwf.
(2) D-Glucono-1,5-lactone 6-phosphate => 6-Phospho-D-gluconate. Reaction R02035.
(3) 6-Phospho-D-gluconate => D-Ribulose 5-phosphate. Reaction R01528 or R10221.
(4) D-Ribulose 5-phosphate <=> D-Xylulose 5-phosphate. Reaction R01529 (KFF44_01320), as in step 4 of module M00007.
(5) From the product of step 3: D-Ribulose 5-phosphate <=> D-Ribose 5-phosphate. Reaction R01056 (rpiB), as in step 5 of module M00007.
(6) D-Ribose 5-phosphate + D-Xylulose 5-phosphate <=> Sedoheptulose 7-phosphate + D-Glyceraldehyde 3-phosphate. Reaction R01641 (tkt), as in step 3 of module M00007.
(7) Sedoheptulose 7-phosphate + D-Glyceraldehyde 3-phosphate <=> D-Erythrose 4-phosphate + D-Fructose 6-phosphate. Reaction R08575 (fsa), as in step 2 of module M00007.
(8) D-Erythrose 4-phosphate + D-Xylulose 5-phosphate <=> D-Fructose 6-phosphate + D-Glyceraldehyde 3-phosphate. Reaction R01067 (tkt), as in step 1 of module M00007.
(9) D-Fructose 6-phosphate <=> alpha-D-Glucose 6-phosphate. alpha-D-Glucose 6-phosphate <=> D-Fructose 6-phosphate (R13199, EC 5.3.1.9). Catalysed by glucose-6-phosphate isomerase: pgi (KFF44_05290).
(10) alpha-D-Glucose 6-phosphate <=> beta-D-Glucose 6-phosphate (R02739, EC 5.3.1.9). Catalysed by glucose-6-phosphate isomerase: pgi.

Formaldehyde assimilation, serine pathway (module M00346, partly present):
(1) Glycine => L-Serine. 5,10-Methylenetetrahydrofolate + Glycine + H2O <=> Tetrahydrofolate + L-Serine (R00945, EC 2.1.2.1). Catalysed by glycine hydroxymethyltransferase: KFF44_09810.
(2) L-Serine => Hydroxypyruvate. L-Serine + Glyoxylate <=> Hydroxypyruvate + Glycine (R00588, EC 2.6.1.45). Catalysed by alanine-glyoxylate transaminase / serine-glyoxylate transaminase / serine-pyruvate transaminase: KFF44_05445.
(3) Hydroxypyruvate => D-Glycerate. Reaction R01388.
(4) D-Glycerate => 2-Phospho-D-glycerate. D-Glycerate + ATP <=> 2-Phospho-D-glycerate + ADP (R08572, EC 2.7.1.165). Catalysed by glycerate 2-kinase: KFF44_08650.
(5) 2-Phospho-D-glycerate <=> Phosphoenolpyruvate. Reaction R00658 (eno), as in step 5 of module M00002.
(6) Phosphoenolpyruvate => Oxaloacetate. Reaction R00345.
(7) Oxaloacetate <=> (S)-Malate. Reaction R00342 (mdh), as in step 7 of module M00011.
(8) (S)-Malate => L-Malyl-CoA. Reaction R01256.
(9) L-Malyl-CoA <=> Glyoxylate. Reaction R00473.
(10) Glyoxylate => Glycine. Reaction R00588 (KFF44_05445), as in step 2 of module M00346.

Entner-Doudoroff pathway, glucose-6P => glyceraldehyde-3P + pyruvate (module M00008, partly present):
(1) beta-D-Glucose 6-phosphate => D-Glucono-1,5-lactone 6-phosphate. Reaction R02736 (zwf), as in step 1 of module M00004.
(2) D-Glucono-1,5-lactone 6-phosphate => 6-Phospho-D-gluconate. Reaction R02035.
(3) 6-Phospho-D-gluconate => 2-Dehydro-3-deoxy-6-phospho-D-gluconate. 6-Phospho-D-gluconate <=> 2-Dehydro-3-deoxy-6-phospho-D-gluconate + H2O (R02036, EC 4.2.1.12). Catalysed by phosphogluconate dehydratase: edd (KFF44_02830).
(4) 2-Dehydro-3-deoxy-6-phospho-D-gluconate <=> D-Glyceraldehyde 3-phosphate + Pyruvate (R05605, EC 4.1.2.14). Catalysed by 2-dehydro-3-deoxyphosphogluconate aldolase / (4S)-4-hydroxy-2-oxoglutarate aldolase: eda (KFF44_02825).

Glycine cleavage system (module M00621, partly present):
(1) Glycine + Lipoylprotein <=> [Protein]-S8-aminomethyldihydrolipoyllysine + CO2 (R03425, EC 1.4.4.2). Catalysed by glycine cleavage system P protein (glycine dehydrogenase) subunit 1: gcvPA (KFF44_13940); glycine cleavage system P protein (glycine dehydrogenase) subunit 2: gcvPB (KFF44_13935).
(2) [Protein]-S8-aminomethyldihydrolipoyllysine + Tetrahydrofolate <=> Dihydrolipoylprotein + 5,10-Methylenetetrahydrofolate + Ammonia (R04125, EC 2.1.2.10). Catalysed by glycine cleavage system T protein (aminomethyltransferase): gcvT (KFF44_13950).
(3) Dihydrolipoylprotein => Lipoylprotein. Reaction R03815.
(4) From the substrate of step 2: Glycine + Tetrahydrofolate => Ammonia + 5,10-Methylenetetrahydrofolate. Glycine + Tetrahydrofolate + NAD+ <=> 5,10-Methylenetetrahydrofolate + Ammonia + CO2 + NADH + H+ (R01221, EC 1.4.1.27). Catalysed by glycine cleavage system P protein (glycine dehydrogenase) subunit 1: gcvPA; glycine cleavage system P protein (glycine dehydrogenase) subunit 2: gcvPB; glycine cleavage system T protein (aminomethyltransferase): gcvT; glycine cleavage system H protein: gcvH (KFF44_13945).

Further reactions:
Acetyl-CoA => Malonyl-CoA. ATP + Acetyl-CoA + HCO3- <=> ADP + Orthophosphate + Malonyl-CoA (R00742, EC 6.4.1.2). Catalysed by acetyl-CoA carboxylase, biotin carboxylase subunit: accC (KFF44_08245); acetyl-CoA carboxylase biotin carboxyl carrier protein: accB (KFF44_08250).
(S)-Methylmalonyl-CoA => (R)-Methylmalonyl-CoA. (R)-Methylmalonyl-CoA <=> (S)-Methylmalonyl-CoA (R02765, EC 5.1.99.1). Catalysed by methylmalonyl-CoA/ethylmalonyl-CoA epimerase: mce (KFF44_09445).
Acetoacetyl-CoA <=> Acetyl-CoA. 2 Acetyl-CoA <=> CoA + Acetoacetyl-CoA (R00238, EC 2.3.1.9). Catalysed by acetyl-CoA C-acetyltransferase: KFF44_07785, KFF44_09040.
Acetyl-CoA <=> Pyruvate. 2 Reduced ferredoxin + Acetyl-CoA + CO2 + 2 H+ <=> 2 Oxidized ferredoxin + Pyruvate + CoA (R01196, EC 1.2.7.11). Catalysed by 2-oxoglutarate/2-oxoacid ferredoxin oxidoreductase subunit beta: KFF44_14875.
(2S)-Ethylmalonyl-CoA <=> (2R)-Ethylmalonyl-CoA (R09979, EC 5.1.99.1). Catalysed by methylmalonyl-CoA/ethylmalonyl-CoA epimerase: mce.
Pyruvate => Phosphoenolpyruvate. ATP + Pyruvate + Orthophosphate <=> AMP + Phosphoenolpyruvate + Diphosphate (R00206, EC 2.7.9.1). Catalysed by pyruvate, orthophosphate dikinase: ppdK (KFF44_05965).
Glyoxylate + L-Glutamate => 2-Oxoglutarate + Glycine. Glycine + 2-Oxoglutarate <=> Glyoxylate + L-Glutamate (R00372, EC 2.6.1.44). Catalysed by alanine-glyoxylate transaminase / serine-glyoxylate transaminase / serine-pyruvate transaminase: KFF44_05445.
Glyoxylate => Glycine. L-Alanine + Glyoxylate <=> Pyruvate + Glycine (R00369, EC 2.6.1.44). Catalysed by alanine-glyoxylate transaminase / serine-glyoxylate transaminase / serine-pyruvate transaminase: KFF44_05445.
Acetyl phosphate <=> Acetyl-CoA. Acetyl-CoA + Orthophosphate <=> CoA + Acetyl phosphate (R00230, EC 2.3.1.8). Catalysed by phosphate acetyltransferase: pta (KFF44_12570).
Acetate => Acetyl-CoA. ATP + Acetate + CoA <=> AMP + Diphosphate + Acetyl-CoA (R00235, EC 6.2.1.1). Catalysed by acetyl-CoA synthetase: acs (KFF44_16030).
10-Formyltetrahydrofolate => 5,10-Methenyltetrahydrofolate. 5,10-Methenyltetrahydrofolate + H2O <=> 10-Formyltetrahydrofolate + H+ (R01655, EC 3.5.4.9). Catalysed by methylenetetrahydrofolate dehydrogenase (NADP+) / methenyltetrahydrofolate cyclohydrolase: folD (KFF44_01560).
5,10-Methenyltetrahydrofolate => 5,10-Methylenetetrahydrofolate. 5,10-Methylenetetrahydrofolate + NADP+ <=> 5,10-Methenyltetrahydrofolate + NADPH (R01220, EC 1.5.1.5). Catalysed by methylenetetrahydrofolate dehydrogenase (NADP+) / methenyltetrahydrofolate cyclohydrolase: folD.
5,10-Methylenetetrahydrofolate => 5-Methyltetrahydrofolate. 5-Methyltetrahydrofolate + NAD+ <=> 5,10-Methylenetetrahydrofolate + NADH + H+ (R07168, EC 1.5.1.54). Catalysed by methylenetetrahydrofolate reductase (NADH): metF (KFF44_11755).
3-Oxopropanoate => Acetyl-CoA. 3-Oxopropanoate + CoA + NAD+ <=> Acetyl-CoA + CO2 + NADH + H+ (R00705, EC 1.2.1.18, 1.2.1.27). Catalysed by malonate-semialdehyde dehydrogenase (acetylating) / methylmalonate-semialdehyde dehydrogenase: KFF44_02515.
3-Oxopropanoate => Acetyl-CoA. 3-Oxopropanoate + CoA + NADP+ <=> Acetyl-CoA + CO2 + NADPH + H+ (R00706, EC 1.2.1.18). Catalysed by malonate-semialdehyde dehydrogenase (acetylating) / methylmalonate-semialdehyde dehydrogenase: KFF44_02515.
Oxaloacetate => Phosphoenolpyruvate. ATP + Oxaloacetate <=> ADP + Phosphoenolpyruvate + CO2 (R00341, EC 4.1.1.49). Catalysed by phosphoenolpyruvate carboxykinase (ATP): KFF44_15745.
Citrate <=> Isocitrate (R01324, EC 4.2.1.3). Catalysed by aconitate hydratase A / 2-methylisocitrate dehydratase: acnA (KFF44_00500).
O-Acetyl-L-serine + Hydrogen sulfide => L-Cysteine. O-Acetyl-L-serine + Hydrogen sulfide <=> L-Cysteine + Acetate (R00897, EC 2.5.1.47). Catalysed by cysteine synthase: cysK (KFF44_00355), KFF44_07840.
(Z)-But-2-ene-1,2,3-tricarboxylate <=> (2S,3R)-3-Hydroxybutane-1,2,3-tricarboxylate. (2S,3R)-3-Hydroxybutane-1,2,3-tricarboxylate <=> (Z)-But-2-ene-1,2,3-tricarboxylate + H2O (R04425, EC 4.2.1.99). Catalysed by aconitate hydratase A / 2-methylisocitrate dehydratase: acnA.
(S)-Malate <=> Acetyl-CoA + Glyoxylate. (S)-Malate + CoA <=> Acetyl-CoA + H2O + Glyoxylate (R00472, EC 2.3.3.9). Catalysed by malate synthase: KFF44_00220.
Pyruvate => Acetyl-CoA. Pyruvate + CoA + NAD+ <=> Acetyl-CoA + CO2 + NADH + H+ (R00209, EC 1.2.1.104). Catalysed by pyruvate dehydrogenase E1 component subunit alpha: pdhA (KFF44_09255); pyruvate dehydrogenase E1 component subunit beta: KFF44_09250; pyruvate dehydrogenase E2 component (dihydrolipoyllysine-residue acetyltransferase): KFF44_09245.
2-Oxoglutarate => Succinyl-CoA. 2-Oxoglutarate + CoA + NAD+ <=> Succinyl-CoA + CO2 + NADH + H+ (R08549, EC 1.2.1.105). Catalysed by 2-oxoglutarate dehydrogenase E1 component: KFF44_14685; 2-oxoglutarate dehydrogenase E2 component (dihydrolipoamide succinyltransferase): odhB.
alpha-D-Glucose 6-phosphate <=> beta-D-Fructose 6-phosphate (R02740, EC 5.3.1.9). Catalysed by glucose-6-phosphate isomerase: pgi.
L-Serine => Ammonia + Pyruvate. L-Serine <=> Pyruvate + Ammonia (R00220, EC 4.3.1.17, 4.3.1.19). Catalysed by L-serine dehydratase: KFF44_15975; threonine dehydratase: KFF44_10280.
Formaldehyde => Formate. S-Formylglutathione + H2O <=> Formate + Glutathione (R00527, EC 3.1.2.12). Catalysed by S-formylglutathione hydrolase: fghA (KFF44_00215).
Formaldehyde => Formate. S-(Hydroxymethyl)glutathione + NAD+ <=> S-Formylglutathione + NADH + H+ (R06983, EC 1.1.1.284). Catalysed by S-(hydroxymethyl)glutathione dehydrogenase / alcohol dehydrogenase: KFF44_00210.

Modules complete in this genome:
Serine biosynthesis, glycerate-3P => serine (M00020)
Cysteine biosynthesis, serine => cysteine (M00021)
Citrate cycle, first carbon oxidation, oxaloacetate => 2-oxoglutarate (M00010)
Citrate cycle, second carbon oxidation, 2-oxoglutarate => oxaloacetate (M00011)
Glyoxylate cycle (M00012)
Glycolysis, core module involving three-carbon compounds (M00002)
Pentose phosphate pathway, non-oxidative phase, fructose-6P => ribose-5P (M00007)
CAM (Crassulacean acid metabolism), light (M00169)
